A KEGG organism pathway
Organism: Vibrio cholerae O1 2012EL-2176 (Prokaryotes > Bacteria > other Gammaproteobacteria > Vibrio)
Genes are placed on KEGG's reference pathway by orthology. The organism may not use every step.

## Interactions and regulation (reference wiring, genes placed by orthology)
- Key: -> activation, -| inhibition, => induced expression, =| repressed expression, --- binding, -+- dissociation, ..> indirect effect, -/- lost interaction, ... state change.
- EN18_19785 [luxS] is linked to the complex of EN18_02030 [luxQ] + EN18_02035 [luxP] via AI-2
- the complex of EN18_02030 [luxQ] + EN18_02035 [luxP] -> EN18_08440 [luxU] (phosphorylation)
- EN18_08440 [luxU] -> EN18_08435 [luxO] (phosphorylation)
- EN18_01040 [cqsA] is linked to EN18_01035 [cqsS] via CAI-1
- EN18_01035 [cqsS] -> EN18_08440 [luxU] (phosphorylation)
- EN18_16260 [aphA] =| EN18_19905 [hapR]
- EN18_03740 [qseC] -> EN18_03745 [qseB]; EN18_01080 [kdpE] (phosphorylation)
- EN18_03745 [qseB] => EN18_06680 [flhD]; EN18_04995 [flhC]/EN18_06675 [flhC]
- EN18_03745 [qseB] =| EN18_01785 [fusK]; EN18_01780 [fusR]
- EN18_19785 [luxS] is linked to R-THMF (relation type not given)
- EN18_01785 [fusK] -> EN18_01780 [fusR] (phosphorylation)
- EN18_16100 [crp] => EN18_18815 [zur]

## Genes
- EN18_19785: S-ribosylhomocysteinase [K07173; EC 4.4.1.21]
- EN18_02035: ABC transporter substrate-binding protein [K10910]
- EN18_02030: ATPase [K10909; EC 2.7.13.3, 3.1.3.-]
- EN18_01040: CAI-1 autoinducer synthase [K10915; EC 2.3.-.-]
- EN18_01035: chemotaxis protein CheY [K10916; EC 2.7.13.3, 3.1.3.-]
- EN18_08440: phosphorelay protein LuxU [K10911]
- EN18_08435: ATPase AAA [K10912]
- EN18_18670: RNA-binding protein Hfq [K03666]
- EN18_19905: LuxR family transcriptional regulator [K10913]
- EN18_16260: transcriptional regulator [K10917]
- EN18_09185: anthranilate synthase component I [K01657; EC 4.1.3.27]
- EN18_09180: anthranilate synthase subunit II [K01658; EC 4.1.3.27]
- EN18_03420: phospho-2-dehydro-3-deoxyheptonate aldolase [K01626; EC 2.5.1.54]
- EN18_06880: phospho-2-dehydro-3-deoxyheptonate aldolase [K01626; EC 2.5.1.54]
- EN18_10730: phospho-2-dehydro-3-deoxyheptonate aldolase [K01626; EC 2.5.1.54]
- EN18_03740: histidine kinase [K07645; EC 2.7.13.3]
- EN18_03745: XRE family transcriptional regulator [K07666]
- EN18_06680: transcriptional regulator [K02403]
- EN18_04995: regulator [K02402]
- EN18_06675: transcriptional regulator [K02402]
- EN18_01080: transcriptional regulator [K07667]
- EN18_01785: histidine kinase [K20263; EC 2.7.13.3]
- EN18_01780: transcriptional regulator [K20264]
- EN18_02735: LuxR family transcriptional regulator [K18098]
- EN18_05485: hypothetical protein [K20276]
- EN18_13025: long-chain fatty acid--CoA ligase [K01897; EC 6.2.1.3]
- EN18_14765: AMP-dependent synthetase [K01897; EC 6.2.1.3]
- EN18_15450: long-chain fatty acid--CoA ligase [K01897; EC 6.2.1.3]
- EN18_16100: Crp/Fnr family transcriptional regulator [K10914]
- EN18_18815: XRE family transcriptional regulator [K09823]
- EN18_09605: GTP cyclohydrolase [K01497; EC 3.5.4.25]
- ribD (EN18_14445): 5-amino-6-(5-phosphoribosylamino)uracil reductase [K11752; EC 3.5.4.26, 1.1.1.193]
- EN18_10270: multidrug transporter [K18139]
- EN18_08780: peptide ABC transporter substrate-binding protein [K15580]
- oppB (EN18_08785): oligopeptide transporter permease [K15581]
- EN18_08790: peptide ABC transporter permease [K15582]
- EN18_03145: peptide ABC transporter ATPase [K10823]
- oppD (EN18_08795): oligopeptide transporter ATP-binding component [K15583]
- EN18_08800: peptide ABC transporter ATP-binding protein [K10823]
- EN18_03715: ABC transporter substrate-binding protein [K02035]
- EN18_06050: peptide ABC transporter substrate-binding protein [K02035]
- EN18_17760: cytochrome C [K02035]
- EN18_03720: ABC transporter permease [K02033]
- EN18_06045: peptide ABC transporter permease [K02033]
- EN18_17765: ABC transporter permease [K02033]
- EN18_03725: ABC transporter permease [K02034]
- EN18_06040: peptide ABC transporter permease [K02034]
- EN18_17770: ABC transporter permease [K02034]
- EN18_03730: ABC transporter ATP-binding protein [K02031]
- EN18_06035: sugar ABC transporter ATP-binding protein [K02031]
- EN18_17755: ABC transporter ATP-binding protein [K02031]
- EN18_06030: chemotaxis protein [K02032]
- EN18_17525: membrane protein insertase [K03217]
- EN18_16795: alkaline serine protease [K14645; EC 3.4.21.-]
- EN18_18500: preprotein translocase subunit SecE [K03073]
- EN18_06145: preprotein translocase subunit SecG [K03075]
- secY (EN18_15915): preprotein translocase subunit SecY [K03076]
- yajC (EN18_07095): preprotein translocase subunit YajC [K03210]
- secA (EN18_15015): preprotein translocase subunit SecA [K03070; EC 7.4.2.8]
- EN18_16840: cell division protein FtsY [K03110]
- EN18_16275: preprotein translocase subunit SecB [K03071]
- EN18_19800: signal recognition particle [K03106; EC 3.6.5.4]

This pathway is Quorum sensing - Vibrio cholerae O1 2012EL-2176.
KEGG pathway vcq02024
Class: Cellular Processes > Cellular community - prokaryotes

Quorum sensing (QS) is a regulatory system that allows bacteria to share information about cell density and adjust gene expression accordingly. All QS bacteria produce and release chemical signal molecules called autoinducers (AIs) that increase in concentration as a function of cell density. The most commonly studied AIs belong to one of the following three categories: acylated homoserine lactones, also referred to as AI-1, used by Gram-negative bacteria; peptide signals, used by Gram-positive bacteria; and AI-2, used by both Gram-negative and Gram-positive bacteria. QS can be divided into at least 4 steps: production of AIs by the bacterial cell; release of AIs, either actively or passively, into the surrounding environment; recognition of AIs by specific receptors; and leading to changes in gene regulation once they exceed a threshold concentration. The processes controlled by QS include virulence, competence, conjugation, antibiotic production, motility, sporulation, and biofilm formation.
